triacylglycerol degradation in an organism or community that the file does not name
Subsystem of Generated from BioCyc Pathway/Genome Database (bernardnguyen/RetSynth), a genome-scale metabolic model of an organism or community that the file does not name. It holds 5 reactions and 4 genes.

reaction | equation | compartment | EC | gene rule | PMID
RXN-1602-CPD-17271/WATER//CPD66-43/STEARIC_ACID/PROTON.46. | 1-stearoyl-2-palmitoyl-glycerol + H2O → 2-palmitoylglycerol + stearate + H+ | CCO-CYTOSOL | 3.1.1.34, 3.1.1.79 | (YMR313C) or (HS01328) | -
RXN-1603-CPD66-43//CPD-8508.19. | 2-palmitoylglycerol → 1-palmitoyl-sn-glycerol | CCO-CYTOSOL | - | - | -
3.1.1.23-RXN-CPD-8508/WATER//PALMITATE/GLYCEROL/PROTON.42. | 1-palmitoyl-sn-glycerol + H2O → palmitate + glycerol + H+ | CCO-CYTOSOL | 3.1.1.23 | (YKL094W) or (AT4G18550) | -
RXN-1602-CPD66-34/WATER//CPD66-43/PALMITATE/PROTON.42. | 1,2-dipalmitoylglycerol + H2O → 2-palmitoylglycerol + palmitate + H+ | CCO-CYTOSOL | 3.1.1.34, 3.1.1.79 | (YMR313C) or (HS01328) | -
3.1.1.23-RXN-CPD-16717/WATER//STEARIC_ACID/GLYCEROL/PROTON.46. | 1-stearoyl-sn-glycerol + H2O → stearate + glycerol + H+ | CCO-CYTOSOL | 3.1.1.23 | (YKL094W) or (AT4G18550) | -

Genes: YMR313C, HS01328, YKL094W, AT4G18550